One subsystem of Swainston2016 - Reconstruction of human metabolic network (Recon 2.2) (WalhoutLab/eFPA), a genome-scale metabolic model of an organism or community that the file does not name: 1472 reactions and 242 genes (part 6 of 11).

- sodium(1+) [cytoplasm] + (15Z)-tetracosenoate [cytoplasm] <-> sodium(1+) [extracellular space] + (15Z)-tetracosenoate [extracellular space]. fatty acid electroneutral transport, encoded by HGNC:10996 or HGNC:10999. NOTES: electroneutral transport NJ
- D-fructose [extracellular space] + sodium(1+) [extracellular space] <-> D-fructose [cytoplasm] + sodium(1+) [cytoplasm]. D-fructose transport  via sodium cotransport, encoded by HGNC:22146 or HGNC:23155. NOTES: FRUt4 reaction in recon 1 needs to be updated for GPR. Role of SGLT-5 in glucose reabsorption is minor in comparison to SGLT-2 and SGLT-1. We have characterised hSGLT-5 as a kidney-specific, sodium-dependent mannose and fructose co-transporter. Substrat
- D-fructose [extracellular space] <-> D-fructose [cytoplasm]. D-fructose transport in via uniport, encoded by HGNC:11006 or HGNC:11010 or HGNC:13445 or HGNC:13812 or HGNC:14239.
- D-galactose [extracellular space] + sodium(1+) [extracellular space] <-> D-galactose [cytoplasm] + sodium(1+) [cytoplasm]. galactose transport via sodium symport, encoded by HGNC:11037 or HGNC:22146 or HGNC:23155. NOTES: GALt4 in recon 1 needs to be modified for GPRs. Unlike in hSGLT1, D-galactose is a poor substrate for hSGLT2 with a K0.5 of  100 mM. Main trnasporter in kidney for re-absoprtion of sugars. GALt4 reaction in recon 1 needs to be updated for GPR. Role of
- D-galactose [extracellular space] <-> D-galactose [cytoplasm]. galactose transport (uniport), encoded by HGNC:11005 or HGNC:11006 or HGNC:11007 or HGNC:13444 or HGNC:13812.
- D-galactose [extracellular space] + 2 H+ [extracellular space] <-> D-galactose [cytoplasm] + 2 H+ [cytoplasm]. D-galactose transport  via proton symport, encoded by HGNC:11036.
- D-glucopyranose [extracellular space] + sodium(1+) [extracellular space] <-> D-glucopyranose [cytoplasm] + sodium(1+) [cytoplasm]. glucose transport via sodium symport, encoded by HGNC:11037 or HGNC:11038 or HGNC:22146 or HGNC:23091 or HGNC:23155 or HGNC:28750. NOTES: GLCt4 reaction in recon 1 needs to be modified for GPR. SGLT6 (also known as KST1 or SMIT2) was identified as a novel sodium-glucose cotransporter18 located within a genomic region associated with infantile convulsion and choreoathetosis as well as beni
- D-glucopyranose [extracellular space] + 2 H+ [extracellular space] <-> D-glucopyranose [cytoplasm] + 2 H+ [cytoplasm]. D-glucose transport in via proton symport, encoded by HGNC:11036.
- D-glucopyranose [cytoplasm] -> D-glucopyranose [extracellular space]. Transport of glucose into the portal blood, encoded by HGNC:11006. PMID 17786952. NOTES: GLUT-2 can also move to the apical surface and aid in glucose import into the cell under fully fed state (PMID: 17786952)
- ATP(4-) [cytoplasm] + D-glucopyranose [extracellular space] + H2O [cytoplasm] + 2 sodium(1+) [extracellular space] -> ADP(3-) [cytoplasm] + D-glucopyranose [cytoplasm] + H+ [cytoplasm] + 2 sodium(1+) [cytoplasm] + phosphate [cytoplasm]. transport of D-glucose from extracellular space to cytosol of mucosal cells in small intestine, encoded by HGNC:11036. PMID 17468205, 7730974. NOTES: SGLT-1 can also transport sugars coupled with H+ instead of Na+, under conditions of decreased extra-cellular ph. However, the affinity for glucose decreases with H+ coupled transport. (PMID: 17468205). The transport system is energized by Na/K ATPase activity (PMID: 7730974, Journal of animal science (2001) volume 79, (E suppl) E59:E72). Reversible transport for SGLT-1 has been suggested in a 6-state model in PMCID: PMC3000923.
- L-glutamine [extracellular space] + H+ [cytoplasm] + 2 sodium(1+) [extracellular space] <-> L-glutamine [cytoplasm] + H+ [extracellular space] + 2 sodium(1+) [cytoplasm]. Glutamine transport (Na, H coupled), encoded by HGNC:18044 or HGNC:18070. PMID 10823827. NOTES: SAB based om PMID 10823827
- L-glutamine [cytoplasm] + D-serine [extracellular space] <-> L-glutamine [extracellular space] + D-serine [cytoplasm]. D-Serine/Glutamine reversible exchange, encoded by HGNC:11026 and HGNC:11058.
- L-glutamine [extracellular space] + sodium(1+) [extracellular space] + L-serine [cytoplasm] -> L-glutamine [cytoplasm] + sodium(1+) [cytoplasm] + L-serine [extracellular space]. L-serine/L-glutamine Na-dependent exchange (Gln-L in), encoded by HGNC:10943. PMID 14530974. NOTES: SAB  see Kanai and Hediger 2004 (2003), PMID 14530974
- L-glutamine [cytoplasm] + L-serine [extracellular space] <-> L-glutamine [extracellular space] + L-serine [cytoplasm]. L-Serine/Glutamine reversible exchange, encoded by HGNC:11026 and HGNC:11058.
- L-glutamine [extracellular space] + sodium(1+) [extracellular space] -> L-glutamine [cytoplasm] + sodium(1+) [cytoplasm]. L-glutamine reversible transport via sodium symport, encoded by HGNC:11047 or HGNC:13447 or HGNC:13448 or (HGNC:13557 and HGNC:27960) or HGNC:14679 or (HGNC:27960 and HGNC:29437).
- L-glutamine [cytoplasm] + sodium(1+) [extracellular space] + L-serine [extracellular space] -> L-glutamine [extracellular space] + sodium(1+) [cytoplasm] + L-serine [cytoplasm]. L-serine/L-glutamine Na-dependent exchange (Ser-L in), encoded by HGNC:10943. PMID 14530974. NOTES: SAB  see Kanai and Hediger 2004 (2003), PMID 14530974
- L-glutamine [extracellular space] + sodium(1+) [extracellular space] + L-threonine [cytoplasm] -> L-glutamine [cytoplasm] + sodium(1+) [cytoplasm] + L-threonine [extracellular space]. L-threonine/L-glutamine Na-dependent exchange (Gln-L in), encoded by HGNC:10943. PMID 14530974. NOTES: SAB  see Kanai and Hediger 2004 (2003), PMID 14530974
- L-glutamine [cytoplasm] + L-threonine [extracellular space] <-> L-glutamine [extracellular space] + L-threonine [cytoplasm]. L-threonine/glycine reversible exchange, encoded by HGNC:11026 and HGNC:11058.
- L-glutamine [extracellular space] + L-methionine [cytoplasm] <-> L-glutamine [cytoplasm] + L-methionine [extracellular space]. Amino Acid-Polyamine-Organocation (APC) TCDB:2.A.3.8.1, encoded by HGNC:11063.
- L-glutamine [cytoplasm] + sodium(1+) [extracellular space] + L-threonine [extracellular space] -> L-glutamine [extracellular space] + sodium(1+) [cytoplasm] + L-threonine [cytoplasm]. L-threonine/L-glutamine Na-dependent exchange (Thr-L in), encoded by HGNC:10943. PMID 14530974. NOTES: SAB  see Kanai and Hediger 2004 (2003), PMID 14530974
- L-glutamine [extracellular space] + L-tryptophan [cytoplasm] <-> L-glutamine [cytoplasm] + L-tryptophan [extracellular space]. Amino Acid-Polyamine-Organocation (APC) TCDB:2.A.3.8.1, encoded by HGNC:11063.
- L-glutamine [extracellular space] + L-phenylalanine [cytoplasm] <-> L-glutamine [cytoplasm] + L-phenylalanine [extracellular space]. Amino Acid-Polyamine-Organocation (APC) TCDB:2.A.3.8.1, encoded by HGNC:11063.
- L-glutamine [extracellular space] + L-tyrosine [cytoplasm] <-> L-glutamine [cytoplasm] + L-tyrosine [extracellular space]. Amino Acid-Polyamine-Organocation (APC) TCDB:2.A.3.8.1, encoded by HGNC:11063.
- L-glutamine [extracellular space] + L-leucine [cytoplasm] <-> L-glutamine [cytoplasm] + L-leucine [extracellular space]. Amino Acid-Polyamine-Organocation (APC) TCDB:2.A.3.8.1, encoded by HGNC:11063.
- L-glutamine [extracellular space] + L-proline [cytoplasm] <-> L-glutamine [cytoplasm] + L-proline [extracellular space]. Amino Acid-Polyamine-Organocation (APC) TCDB:2.A.3.8.1, encoded by HGNC:11063.
- L-glutamine [extracellular space] + L-valine [cytoplasm] <-> L-glutamine [cytoplasm] + L-valine [extracellular space]. Amino Acid-Polyamine-Organocation (APC) TCDB:2.A.3.8.1, encoded by HGNC:11063.
- L-glutamine [extracellular space] + L-homoserine [cytoplasm] <-> L-glutamine [cytoplasm] + L-homoserine [extracellular space]. Amino Acid-Polyamine-Organocation (APC) TCDB:2.A.3.8.1, encoded by HGNC:11063.
- L-glutamine [extracellular space] + L-isoleucine [cytoplasm] <-> L-glutamine [cytoplasm] + L-isoleucine [extracellular space]. Amino Acid-Polyamine-Organocation (APC) TCDB:2.A.3.8.1, encoded by HGNC:11063.
- L-glutamine [cytoplasm] + glycine [extracellular space] + sodium(1+) [extracellular space] -> L-glutamine [extracellular space] + glycine [cytoplasm] + sodium(1+) [cytoplasm]. Y+LAT2 Utilized transport, encoded by HGNC:11064.
- L-glutamine [extracellular space] + glycine [cytoplasm] + sodium(1+) [extracellular space] -> L-glutamine [cytoplasm] + glycine [extracellular space] + sodium(1+) [cytoplasm]. Y+LAT2 Utilized transport, encoded by HGNC:11064.
- L-glutamine [cytoplasm] + L-methionine [extracellular space] + sodium(1+) [extracellular space] -> L-glutamine [extracellular space] + L-methionine [cytoplasm] + sodium(1+) [cytoplasm]. Y+LAT2 Utilized transport, encoded by HGNC:11064.
- L-glutamine [extracellular space] + L-methionine [cytoplasm] + sodium(1+) [extracellular space] -> L-glutamine [cytoplasm] + L-methionine [extracellular space] + sodium(1+) [cytoplasm]. Y+LAT2 Utilized transport, encoded by HGNC:11064.
- L-glutamine [cytoplasm] + sodium(1+) [extracellular space] + L-tryptophan [extracellular space] -> L-glutamine [extracellular space] + sodium(1+) [cytoplasm] + L-tryptophan [cytoplasm]. Y+LAT2 Utilized transport, encoded by HGNC:11064.
- L-glutamine [extracellular space] + sodium(1+) [extracellular space] + L-tryptophan [cytoplasm] -> L-glutamine [cytoplasm] + sodium(1+) [cytoplasm] + L-tryptophan [extracellular space]. Y+LAT2 Utilized transport, encoded by HGNC:11064.
- L-glutamine [cytoplasm] + sodium(1+) [extracellular space] + L-phenylalanine [extracellular space] -> L-glutamine [extracellular space] + sodium(1+) [cytoplasm] + L-phenylalanine [cytoplasm]. Y+LAT2 Utilized transport, encoded by HGNC:11064.
- L-glutamine [extracellular space] + sodium(1+) [extracellular space] + L-phenylalanine [cytoplasm] -> L-glutamine [cytoplasm] + sodium(1+) [cytoplasm] + L-phenylalanine [extracellular space]. Y+LAT2 Utilized transport, encoded by HGNC:11064.
- L-glutamine [cytoplasm] + sodium(1+) [extracellular space] + L-tyrosine [extracellular space] -> L-glutamine [extracellular space] + sodium(1+) [cytoplasm] + L-tyrosine [cytoplasm]. Y+LAT2 Utilized transport, encoded by HGNC:11064.
- L-glutamine [extracellular space] + sodium(1+) [extracellular space] + L-tyrosine [cytoplasm] -> L-glutamine [cytoplasm] + sodium(1+) [cytoplasm] + L-tyrosine [extracellular space]. Y+LAT2 Utilized transport, encoded by HGNC:11064.
- L-glutamine [cytoplasm] + L-leucine [extracellular space] + sodium(1+) [extracellular space] -> L-glutamine [extracellular space] + L-leucine [cytoplasm] + sodium(1+) [cytoplasm]. Y+LAT2 Utilized transport, encoded by HGNC:11064.
- L-glutamine [extracellular space] + L-leucine [cytoplasm] + sodium(1+) [extracellular space] -> L-glutamine [cytoplasm] + L-leucine [extracellular space] + sodium(1+) [cytoplasm]. Y+LAT2 Utilized transport, encoded by HGNC:11064.
- L-glutamine [cytoplasm] + sodium(1+) [extracellular space] + L-proline [extracellular space] -> L-glutamine [extracellular space] + sodium(1+) [cytoplasm] + L-proline [cytoplasm]. Y+LAT2 Utilized transport, encoded by HGNC:11064.
- L-glutamine [extracellular space] + sodium(1+) [extracellular space] + L-proline [cytoplasm] -> L-glutamine [cytoplasm] + sodium(1+) [cytoplasm] + L-proline [extracellular space]. Y+LAT2 Utilized transport, encoded by HGNC:11064.
- L-glutamine [cytoplasm] + sodium(1+) [extracellular space] + L-valine [extracellular space] -> L-glutamine [extracellular space] + sodium(1+) [cytoplasm] + L-valine [cytoplasm]. Y+LAT2 Utilized transport, encoded by HGNC:11064.
- L-glutamine [extracellular space] + sodium(1+) [extracellular space] + L-valine [cytoplasm] -> L-glutamine [cytoplasm] + sodium(1+) [cytoplasm] + L-valine [extracellular space]. Y+LAT2 Utilized transport, encoded by HGNC:11064.
- L-glutamine [cytoplasm] + L-homoserine [extracellular space] + sodium(1+) [extracellular space] -> L-glutamine [extracellular space] + L-homoserine [cytoplasm] + sodium(1+) [cytoplasm]. Y+LAT2 Utilized transport, encoded by HGNC:11064.
- L-glutamine [extracellular space] + L-homoserine [cytoplasm] + sodium(1+) [extracellular space] -> L-glutamine [cytoplasm] + L-homoserine [extracellular space] + sodium(1+) [cytoplasm]. Y+LAT2 Utilized transport, encoded by HGNC:11064.
- L-glutamine [cytoplasm] + L-isoleucine [extracellular space] + sodium(1+) [extracellular space] -> L-glutamine [extracellular space] + L-isoleucine [cytoplasm] + sodium(1+) [cytoplasm]. Y+LAT2 Utilized transport, encoded by HGNC:11064.
- L-glutamine [extracellular space] + L-isoleucine [cytoplasm] + sodium(1+) [extracellular space] -> L-glutamine [cytoplasm] + L-isoleucine [extracellular space] + sodium(1+) [cytoplasm]. Y+LAT2 Utilized transport, encoded by HGNC:11064.
- L-glutamine [cytoplasm] + L-lysinium(1+) [extracellular space] -> L-glutamine [extracellular space] + L-lysinium(1+) [cytoplasm]. Amino Acid-Polyamine-Organocation (APC) TCDB:2.A.3.8.15, encoded by HGNC:11067.
- L-glutamine [extracellular space] + L-lysinium(1+) [cytoplasm] + sodium(1+) [extracellular space] -> L-glutamine [cytoplasm] + L-lysinium(1+) [extracellular space] + sodium(1+) [cytoplasm]. Y+LAT2 Utilized transport, encoded by HGNC:11064.
- L-glutamine [cytoplasm] + ornithine [extracellular space] -> L-glutamine [extracellular space] + ornithine [cytoplasm]. Amino Acid-Polyamine-Organocation (APC) TCDB:2.A.3.8.15, encoded by HGNC:11067.
- L-glutamine [extracellular space] + sodium(1+) [extracellular space] + ornithine [cytoplasm] -> L-glutamine [cytoplasm] + sodium(1+) [cytoplasm] + ornithine [extracellular space]. Y+LAT2 Utilized transport, encoded by HGNC:11064.
- L-glutamine [cytoplasm] + L-histidine [extracellular space] -> L-glutamine [extracellular space] + L-histidine [cytoplasm]. Amino Acid-Polyamine-Organocation (APC) TCDB:2.A.3.8.15, encoded by HGNC:11067.
- L-glutamine [extracellular space] + L-histidine [cytoplasm] + sodium(1+) [extracellular space] -> L-glutamine [cytoplasm] + L-histidine [extracellular space] + sodium(1+) [cytoplasm]. Y+LAT2 Utilized transport, encoded by HGNC:11064.
- L-glutamine [extracellular space] <-> L-glutamine [cytoplasm]. Major Facilitator(MFS) TCDB:2.A.1.44.1, encoded by HGNC:9225.
- L-histidine [extracellular space] + sodium(1+) [extracellular space] -> L-histidine [cytoplasm] + sodium(1+) [cytoplasm]. L-histidine transport in via sodium symport, encoded by HGNC:11047 or HGNC:13448.
- H+ [cytoplasm] + L-histidine [extracellular space] + 2 sodium(1+) [extracellular space] <-> H+ [extracellular space] + L-histidine [cytoplasm] + 2 sodium(1+) [cytoplasm]. Histidine transport (Na, H coupled), encoded by HGNC:18044. PMID 10823827. NOTES: SAB based om PMID 10823827
- L-histidine [cytoplasm] + L-lysinium(1+) [extracellular space] <-> L-histidine [extracellular space] + L-lysinium(1+) [cytoplasm]. Y+LAT2 Utilized transport, encoded by HGNC:11064.
- L-histidine [extracellular space] -> L-histidine [cytoplasm]. L-histidine transport via diffusion (extracellular to cytosol), encoded by HGNC:14679.
- L-histidine [cytoplasm] + ornithine [extracellular space] <-> L-histidine [extracellular space] + ornithine [cytoplasm]. Y+LAT2 Utilized transport, encoded by HGNC:11064.
- glycine [cytoplasm] + L-histidine [extracellular space] -> glycine [extracellular space] + L-histidine [cytoplasm]. Amino Acid-Polyamine-Organocation (APC) TCDB:2.A.3.8.15, encoded by HGNC:11067.
- glycine [extracellular space] + L-methionine [cytoplasm] <-> glycine [cytoplasm] + L-methionine [extracellular space]. Amino Acid-Polyamine-Organocation (APC) TCDB:2.A.3.8.1, encoded by HGNC:11063.
- glycine [extracellular space] + L-tryptophan [cytoplasm] <-> glycine [cytoplasm] + L-tryptophan [extracellular space]. Amino Acid-Polyamine-Organocation (APC) TCDB:2.A.3.8.1, encoded by HGNC:11063.
- glycine [extracellular space] + L-phenylalanine [cytoplasm] <-> glycine [cytoplasm] + L-phenylalanine [extracellular space]. Amino Acid-Polyamine-Organocation (APC) TCDB:2.A.3.8.1, encoded by HGNC:11063.
- glycine [extracellular space] + L-tyrosine [cytoplasm] <-> glycine [cytoplasm] + L-tyrosine [extracellular space]. Amino Acid-Polyamine-Organocation (APC) TCDB:2.A.3.8.1, encoded by HGNC:11063.
- glycine [extracellular space] + L-proline [cytoplasm] <-> glycine [cytoplasm] + L-proline [extracellular space]. Amino Acid-Polyamine-Organocation (APC) TCDB:2.A.3.8.1, encoded by HGNC:11063.
- glycine [extracellular space] + L-valine [cytoplasm] <-> glycine [cytoplasm] + L-valine [extracellular space]. Amino Acid-Polyamine-Organocation (APC) TCDB:2.A.3.8.1, encoded by HGNC:11063.
- glycine [extracellular space] + L-homoserine [cytoplasm] <-> glycine [cytoplasm] + L-homoserine [extracellular space]. Amino Acid-Polyamine-Organocation (APC) TCDB:2.A.3.8.1, encoded by HGNC:11063.
- glycine [cytoplasm] + sodium(1+) [extracellular space] + L-serine [extracellular space] -> glycine [extracellular space] + sodium(1+) [cytoplasm] + L-serine [cytoplasm]. Y+LAT2 Utilized transport, encoded by HGNC:11064.
- glycine [extracellular space] + sodium(1+) [extracellular space] + L-serine [cytoplasm] -> glycine [cytoplasm] + sodium(1+) [cytoplasm] + L-serine [extracellular space]. Y+LAT2 Utilized transport, encoded by HGNC:11064.
- glycine [cytoplasm] + L-methionine [extracellular space] + sodium(1+) [extracellular space] -> glycine [extracellular space] + L-methionine [cytoplasm] + sodium(1+) [cytoplasm]. Y+LAT2 Utilized transport, encoded by HGNC:11064.
- glycine [extracellular space] + L-methionine [cytoplasm] + sodium(1+) [extracellular space] -> glycine [cytoplasm] + L-methionine [extracellular space] + sodium(1+) [cytoplasm]. Y+LAT2 Utilized transport, encoded by HGNC:11064.
- glycine [cytoplasm] + sodium(1+) [extracellular space] + L-tryptophan [extracellular space] -> glycine [extracellular space] + sodium(1+) [cytoplasm] + L-tryptophan [cytoplasm]. Y+LAT2 Utilized transport, encoded by HGNC:11064.
- glycine [extracellular space] + sodium(1+) [extracellular space] + L-tryptophan [cytoplasm] -> glycine [cytoplasm] + sodium(1+) [cytoplasm] + L-tryptophan [extracellular space]. Y+LAT2 Utilized transport, encoded by HGNC:11064.
- glycine [cytoplasm] + sodium(1+) [extracellular space] + L-phenylalanine [extracellular space] -> glycine [extracellular space] + sodium(1+) [cytoplasm] + L-phenylalanine [cytoplasm]. Y+LAT2 Utilized transport, encoded by HGNC:11064.
- glycine [extracellular space] + sodium(1+) [extracellular space] + L-phenylalanine [cytoplasm] -> glycine [cytoplasm] + sodium(1+) [cytoplasm] + L-phenylalanine [extracellular space]. Y+LAT2 Utilized transport, encoded by HGNC:11064.
- glycine [cytoplasm] + sodium(1+) [extracellular space] + L-tyrosine [extracellular space] -> glycine [extracellular space] + sodium(1+) [cytoplasm] + L-tyrosine [cytoplasm]. Y+LAT2 Utilized transport, encoded by HGNC:11064.
- glycine [extracellular space] + sodium(1+) [extracellular space] + L-tyrosine [cytoplasm] -> glycine [cytoplasm] + sodium(1+) [cytoplasm] + L-tyrosine [extracellular space]. Y+LAT2 Utilized transport, encoded by HGNC:11064.
- glycine [cytoplasm] + L-leucine [extracellular space] + sodium(1+) [extracellular space] -> glycine [extracellular space] + L-leucine [cytoplasm] + sodium(1+) [cytoplasm]. Y+LAT2 Utilized transport, encoded by HGNC:11064.
- glycine [extracellular space] + L-leucine [cytoplasm] + sodium(1+) [extracellular space] -> glycine [cytoplasm] + L-leucine [extracellular space] + sodium(1+) [cytoplasm]. Y+LAT2 Utilized transport, encoded by HGNC:11064.
- glycine [cytoplasm] + sodium(1+) [extracellular space] + L-proline [extracellular space] -> glycine [extracellular space] + sodium(1+) [cytoplasm] + L-proline [cytoplasm]. Y+LAT2 Utilized transport, encoded by HGNC:11064.
- glycine [extracellular space] + sodium(1+) [extracellular space] + L-proline [cytoplasm] -> glycine [cytoplasm] + sodium(1+) [cytoplasm] + L-proline [extracellular space]. Y+LAT2 Utilized transport, encoded by HGNC:11064.
- glycine [cytoplasm] + sodium(1+) [extracellular space] + L-valine [extracellular space] -> glycine [extracellular space] + sodium(1+) [cytoplasm] + L-valine [cytoplasm]. Y+LAT2 Utilized transport, encoded by HGNC:11064.
- glycine [extracellular space] + sodium(1+) [extracellular space] + L-valine [cytoplasm] -> glycine [cytoplasm] + sodium(1+) [cytoplasm] + L-valine [extracellular space]. Y+LAT2 Utilized transport, encoded by HGNC:11064.
- glycine [cytoplasm] + sodium(1+) [extracellular space] + L-threonine [extracellular space] -> glycine [extracellular space] + sodium(1+) [cytoplasm] + L-threonine [cytoplasm]. Y+LAT2 Utilized transport, encoded by HGNC:11064.
- glycine [extracellular space] + sodium(1+) [extracellular space] + L-threonine [cytoplasm] -> glycine [cytoplasm] + sodium(1+) [cytoplasm] + L-threonine [extracellular space]. Y+LAT2 Utilized transport, encoded by HGNC:11064.
- glycine [cytoplasm] + L-homoserine [extracellular space] + sodium(1+) [extracellular space] -> glycine [extracellular space] + L-homoserine [cytoplasm] + sodium(1+) [cytoplasm]. Y+LAT2 Utilized transport, encoded by HGNC:11064.
- glycine [extracellular space] + L-homoserine [cytoplasm] + sodium(1+) [extracellular space] -> glycine [cytoplasm] + L-homoserine [extracellular space] + sodium(1+) [cytoplasm]. Y+LAT2 Utilized transport, encoded by HGNC:11064.
- glycine [cytoplasm] + L-isoleucine [extracellular space] + sodium(1+) [extracellular space] -> glycine [extracellular space] + L-isoleucine [cytoplasm] + sodium(1+) [cytoplasm]. Y+LAT2 Utilized transport, encoded by HGNC:11064.
- glycine [extracellular space] + L-isoleucine [cytoplasm] + sodium(1+) [extracellular space] -> glycine [cytoplasm] + L-isoleucine [extracellular space] + sodium(1+) [cytoplasm]. Y+LAT2 Utilized transport, encoded by HGNC:11064.
- glycine [cytoplasm] + L-lysinium(1+) [extracellular space] -> glycine [extracellular space] + L-lysinium(1+) [cytoplasm]. Amino Acid-Polyamine-Organocation (APC) TCDB:2.A.3.8.15, encoded by HGNC:11067.
- glycine [extracellular space] + L-lysinium(1+) [cytoplasm] + sodium(1+) [extracellular space] -> glycine [cytoplasm] + L-lysinium(1+) [extracellular space] + sodium(1+) [cytoplasm]. Y+LAT2 Utilized transport, encoded by HGNC:11064.
- glycine [cytoplasm] + ornithine [extracellular space] -> glycine [extracellular space] + ornithine [cytoplasm]. Amino Acid-Polyamine-Organocation (APC) TCDB:2.A.3.8.15, encoded by HGNC:11067.
- glycine [extracellular space] + sodium(1+) [extracellular space] + ornithine [cytoplasm] -> glycine [cytoplasm] + sodium(1+) [cytoplasm] + ornithine [extracellular space]. Y+LAT2 Utilized transport, encoded by HGNC:11064.
- glycine [extracellular space] + H+ [cytoplasm] + sodium(1+) [extracellular space] <-> glycine [cytoplasm] + H+ [extracellular space] + sodium(1+) [cytoplasm]. transport of Glycine into the cell coupled with co-transport with Sodium and counter transport with proton by SNAT5 transporter., encoded by HGNC:18070. PMID 12845534. NOTES: SNAT5 performs both symport with sodium and antiport with proton, for the net transport of neutral amino acid into the cell. Cellular localization has been reported in stomach, brain, liver, lung, small intestine, spleen, colon and kidney. (PMID: 12845534)
- glycine betaine [extracellular space] + 2 sodium(1+) [extracellular space] <-> glycine betaine [cytoplasm] + 2 sodium(1+) [cytoplasm]. Betaine transport (sodium symport) (2:1), encoded by HGNC:11045.
- myo-inositol [extracellular space] + sodium(1+) [extracellular space] <-> myo-inositol [cytoplasm] + sodium(1+) [cytoplasm]. inositol transport via sodium symport, encoded by HGNC:11038.
- H+ [extracellular space] + myo-inositol [extracellular space] <-> H+ [cytoplasm] + myo-inositol [cytoplasm]. inositol transport in via proton symport, encoded by HGNC:15956.
- myo-inositol [extracellular space] + 2 sodium(1+) [extracellular space] <-> myo-inositol [cytoplasm] + 2 sodium(1+) [cytoplasm]. inositol transport via sodium symport, encoded by HGNC:23091.
- (S)-lactate [extracellular space] + sodium(1+) [extracellular space] <-> (S)-lactate [cytoplasm] + sodium(1+) [cytoplasm]. lactate transport by SMCT1, encoded by HGNC:19119. NOTES: Na+-coupled transport of lactate, pyruvate, and the short-chain fatty acids acetate, propionate, and butyrate  mediated by SMCT1
- H+ [extracellular space] + (S)-lactate [extracellular space] <-> H+ [cytoplasm] + (S)-lactate [cytoplasm]. L-lactate reversible transport via proton symport, encoded by HGNC:10922 or HGNC:10924 or HGNC:10928 or HGNC:16270.
- (S)-lactate [cytoplasm] + pyruvate [extracellular space] <-> (S)-lactate [extracellular space] + pyruvate [cytoplasm]. Major Facilitator(MFS) TCDB:2.A.1.13.1, encoded by HGNC:10922.
- 2-oxoglutarate(2-) [extracellular space] + (S)-lactate [cytoplasm] <-> 2-oxoglutarate(2-) [cytoplasm] + (S)-lactate [extracellular space]. Major Facilitator(MFS) TCDB:2.A.1.13.1, no gene assigned.
- 2-oxoglutarate(2-) [extracellular space] + butyrate [cytoplasm] <-> 2-oxoglutarate(2-) [cytoplasm] + butyrate [extracellular space]. Major Facilitator(MFS) TCDB:2.A.1.13.1, no gene assigned.
- 2-oxoglutarate(2-) [extracellular space] + all-trans-retinoate [cytoplasm] <-> 2-oxoglutarate(2-) [cytoplasm] + all-trans-retinoate [extracellular space]. Major Facilitator(MFS) TCDB:2.A.1.13.1, no gene assigned.
- formate [extracellular space] + all-trans-retinoate [cytoplasm] <-> formate [cytoplasm] + all-trans-retinoate [extracellular space]. Major Facilitator(MFS) TCDB:2.A.1.13.1, no gene assigned.
- formate [extracellular space] + (S)-lactate [cytoplasm] <-> formate [cytoplasm] + (S)-lactate [extracellular space]. Major Facilitator(MFS) TCDB:2.A.1.13.1, encoded by HGNC:10922.
- butyrate [cytoplasm] + formate [extracellular space] <-> butyrate [extracellular space] + formate [cytoplasm]. Major Facilitator(MFS) TCDB:2.A.1.13.1, encoded by HGNC:10922.
- butyrate [extracellular space] + H+ [extracellular space] <-> butyrate [cytoplasm] + H+ [cytoplasm]. Butyrate transport via proton symport, reversible, encoded by HGNC:10922.
- butyrate [cytoplasm] + pyruvate [extracellular space] <-> butyrate [extracellular space] + pyruvate [cytoplasm]. Major Facilitator(MFS) TCDB:2.A.1.13.1, encoded by HGNC:10922.
- butyrate [cytoplasm] + propionate [extracellular space] <-> butyrate [extracellular space] + propionate [cytoplasm]. Major Facilitator(MFS) TCDB:2.A.1.13.1, encoded by HGNC:10922.
- butyrate [cytoplasm] + (S)-lactate [extracellular space] <-> butyrate [extracellular space] + (S)-lactate [cytoplasm]. Major Facilitator(MFS) TCDB:2.A.1.13.1, encoded by HGNC:10922.
- butyrate [extracellular space] + all-trans-retinoate [cytoplasm] <-> butyrate [cytoplasm] + all-trans-retinoate [extracellular space]. Major Facilitator(MFS) TCDB:2.A.1.13.1, no gene assigned.
- (R)-3-hydroxybutyrate [cytoplasm] + butyrate [extracellular space] <-> (R)-3-hydroxybutyrate [extracellular space] + butyrate [cytoplasm]. Major Facilitator(MFS) TCDB:2.A.1.13.1, encoded by HGNC:10922.
- (R)-3-hydroxybutyrate [cytoplasm] + formate [extracellular space] <-> (R)-3-hydroxybutyrate [extracellular space] + formate [cytoplasm]. Major Facilitator(MFS) TCDB:2.A.1.13.1, encoded by HGNC:10922.
- (R)-3-hydroxybutyrate [cytoplasm] + propionate [extracellular space] <-> (R)-3-hydroxybutyrate [extracellular space] + propionate [cytoplasm]. Major Facilitator(MFS) TCDB:2.A.1.13.1, encoded by HGNC:10922.
- (R)-3-hydroxybutyrate [cytoplasm] + (S)-lactate [extracellular space] <-> (R)-3-hydroxybutyrate [extracellular space] + (S)-lactate [cytoplasm]. Major Facilitator(MFS) TCDB:2.A.1.13.1, encoded by HGNC:10922.
- (R)-3-hydroxybutyrate [cytoplasm] + all-trans-retinoate [extracellular space] <-> (R)-3-hydroxybutyrate [extracellular space] + all-trans-retinoate [cytoplasm]. Major Facilitator(MFS) TCDB:2.A.1.13.1, no gene assigned.
- propionate [extracellular space] + all-trans-retinoate [cytoplasm] <-> propionate [cytoplasm] + all-trans-retinoate [extracellular space]. Major Facilitator(MFS) TCDB:2.A.1.13.1, no gene assigned.
- propionate [cytoplasm] + pyruvate [extracellular space] <-> propionate [extracellular space] + pyruvate [cytoplasm]. Major Facilitator(MFS) TCDB:2.A.1.13.1, encoded by HGNC:10922.
- propionate [extracellular space] -> propionate [cytoplasm]. Propionate transport, diffusion, no gene assigned.
- (S)-lactate [cytoplasm] + propionate [extracellular space] <-> (S)-lactate [extracellular space] + propionate [cytoplasm]. Major Facilitator(MFS) TCDB:2.A.1.13.1, encoded by HGNC:10922.
- (S)-lactate [extracellular space] + all-trans-retinoate [cytoplasm] <-> (S)-lactate [cytoplasm] + all-trans-retinoate [extracellular space]. Major Facilitator(MFS) TCDB:2.A.1.13.1, no gene assigned.
- D-mannose [extracellular space] + sodium(1+) [extracellular space] <-> D-mannose [cytoplasm] + sodium(1+) [cytoplasm]. D-mannose transport via sodium cotransport, encoded by HGNC:22146 or HGNC:23155. NOTES: MANt4 reaction in recon 1 needs to be updated for GPR. Role of SGLT-5 in glucose reabsorption is minor in comparison to SGLT-2 and SGLT-1. We have characterised hSGLT-5 as a kidney-specific, sodium-dependent mannose and fructose co-transporter. Substrat
- D-mannose [extracellular space] <-> D-mannose [cytoplasm]. mannose transport (uniport), encoded by HGNC:11005 or HGNC:11006 or HGNC:11007.
- iodide [extracellular space] + 2 sodium(1+) [extracellular space] <-> iodide [cytoplasm] + 2 sodium(1+) [cytoplasm]. Na+ / iodide cotransport, encoded by HGNC:11040.
- iodide [extracellular space] <-> iodide [cytoplasm]. Iodide uniport, encoded by HGNC:19119.
- ATP(4-) [cytoplasm] + H2O [cytoplasm] + potassium(1+) [extracellular space] + sodium(1+) [cytoplasm] -> ADP(3-) [cytoplasm] + H+ [cytoplasm] + potassium(1+) [cytoplasm] + sodium(1+) [extracellular space] + phosphate [cytoplasm]. Na+/K+ exchanging ATPase (EC 3.6.3.9), encoded by (HGNC:14073 and HGNC:804) or (HGNC:14073 and HGNC:808) or (HGNC:799 and HGNC:804) or (HGNC:799 and HGNC:805) or (HGNC:799 and HGNC:806) or (HGNC:799 and HGNC:808) or (HGNC:800 and HGNC:804) or (HGNC:800 and HGNC:805) or (HGNC:800 and HGNC:808) or (HGNC:801 and HGNC:804) or (HGNC:801 and HGNC:805). NOTES: AMF TDV (8/25/2005, stoichiometry changed)
- L-glutamate(1-) [extracellular space] + H+ [extracellular space] + potassium(1+) [cytoplasm] + 3 sodium(1+) [extracellular space] -> L-glutamate(1-) [cytoplasm] + H+ [cytoplasm] + potassium(1+) [extracellular space] + 3 sodium(1+) [cytoplasm]. Glutamate transport via Na, H symport and K antiport, encoded by HGNC:10939 or HGNC:10940 or HGNC:10941 or HGNC:10944 or HGNC:10945. NOTES: SAB  see Kanai and Hediger 2003
- L-cystine [extracellular space] + L-glutamate(1-) [cytoplasm] -> L-cystine [cytoplasm] + L-glutamate(1-) [extracellular space]. L-cystine/L-glutamate exchanger, encoded by HGNC:11026 and HGNC:11059. PMID 14770310. NOTES: SAB  see PMID 14770310
- L-glutamate(1-) [extracellular space] + sodium(1+) [extracellular space] -> L-glutamate(1-) [cytoplasm] + sodium(1+) [cytoplasm]. Major Facilitator(MFS) TCDB:2.A.18.6.3, no gene assigned.
- ATP(4-) [cytoplasm] + L-glutamate(1-) [cytoplasm] + H2O [cytoplasm] -> ADP(3-) [cytoplasm] + L-glutamate(1-) [extracellular space] + H+ [cytoplasm] + phosphate [cytoplasm]. L-glutamate secretion via secretory vesicle (ATP driven) (EC 3.6.3.21), encoded by HGNC:16703 or HGNC:16704 or HGNC:20151. NOTES: SAB This reaction represents the ATP driven secretion of glu from the cell.  It leaves out the vesicle because a compartment is not available for that. ATP demand is not known stoichiometrically.
- L-glutamate(1-) [extracellular space] + sodium(1+) [extracellular space] + L-proline [cytoplasm] -> L-glutamate(1-) [cytoplasm] + sodium(1+) [cytoplasm] + L-proline [extracellular space]. glutamate intake by system ASCT-1 transporter, encoded by HGNC:10942. NOTES: ASCT-1 transport system operates at the basolateral surface, acts as an amino acid exchanger. Preferred substrates are small neutral amino acids, however shown to have transport proline and hydroxy-proline. At acidic ph also transports aspartate and glutamate. the ASCT-1 operates in a similar mechanism as ASCT-2.
- L-glutamate(1-) [cytoplasm] + orotate [extracellular space] <-> L-glutamate(1-) [extracellular space] + orotate [cytoplasm]. Orotate-Glutamate Antiport, encoded by HGNC:10971.
- orotate [extracellular space] <-> orotate [cytoplasm]. Postulated transport reaction, no gene assigned.
- sodium(1+) [extracellular space] <-> sodium(1+) [cytoplasm]. sodium transport (uniport), encoded by HGNC:11036 or HGNC:11038 or HGNC:11040.
- H+ [extracellular space] + sodium(1+) [cytoplasm] <-> H+ [cytoplasm] + sodium(1+) [extracellular space]. sodium proton antiporter (H:NA is 1:1), encoded by HGNC:11071 or HGNC:11072 or HGNC:11073 or HGNC:11077 or HGNC:11078.
- L-homoserine [extracellular space] + sodium(1+) [extracellular space] -> L-homoserine [cytoplasm] + sodium(1+) [cytoplasm]. L-homoserine via sodium symport, encoded by HGNC:11057 or HGNC:11060 or HGNC:11061.
- L-homoserine [cytoplasm] + L-serine [extracellular space] <-> L-homoserine [extracellular space] + L-serine [cytoplasm]. Amino Acid-Polyamine-Organocation (APC) TCDB:2.A.3.8.1, encoded by HGNC:11063.
- L-homoserine [cytoplasm] + L-methionine [extracellular space] <-> L-homoserine [extracellular space] + L-methionine [cytoplasm]. Amino Acid-Polyamine-Organocation (APC) TCDB:2.A.3.8.1, encoded by HGNC:11063.
- L-homoserine [cytoplasm] + L-tryptophan [extracellular space] <-> L-homoserine [extracellular space] + L-tryptophan [cytoplasm]. Amino Acid-Polyamine-Organocation (APC) TCDB:2.A.3.8.1, encoded by HGNC:11063 and HGNC:11026.
- L-homoserine [cytoplasm] + L-phenylalanine [extracellular space] <-> L-homoserine [extracellular space] + L-phenylalanine [cytoplasm]. Amino Acid-Polyamine-Organocation (APC) TCDB:2.A.3.8.1, encoded by HGNC:11063 and HGNC:11026.
- L-homoserine [cytoplasm] + L-tyrosine [extracellular space] <-> L-homoserine [extracellular space] + L-tyrosine [cytoplasm]. Amino Acid-Polyamine-Organocation (APC) TCDB:2.A.3.8.1, encoded by HGNC:11063.
- L-homoserine [cytoplasm] + L-leucine [extracellular space] <-> L-homoserine [extracellular space] + L-leucine [cytoplasm]. Amino Acid-Polyamine-Organocation (APC) TCDB:2.A.3.8.1, encoded by HGNC:11063.
- L-homoserine [cytoplasm] + L-proline [extracellular space] <-> L-homoserine [extracellular space] + L-proline [cytoplasm]. Amino Acid-Polyamine-Organocation (APC) TCDB:2.A.3.8.1, encoded by HGNC:11063.
- L-homoserine [cytoplasm] + L-valine [extracellular space] <-> L-homoserine [extracellular space] + L-valine [cytoplasm]. Amino Acid-Polyamine-Organocation (APC) TCDB:2.A.3.8.1, encoded by HGNC:11063.
- L-homoserine [cytoplasm] + L-threonine [extracellular space] <-> L-homoserine [extracellular space] + L-threonine [cytoplasm]. Amino Acid-Polyamine-Organocation (APC) TCDB:2.A.3.8.1, encoded by HGNC:11063.

Subsystem: Transport, extracellular